One carbon pool by folate in an organism or community that the file does not name
Subsystem of SRR9275549.asm1 (Gibbons-Lab/2021_microbiome_course_data), a genome-scale metabolic model of an organism or community that the file does not name. It holds 3 reactions and 4 genes.
The model file names no subsystems; reactions are grouped by the subsystem or pathway that their identifiers have in BiGG, VMH, KEGG or MetaCyc, so a group may be only a fragment of its pathway.

1. Dihydrofolate reductase (NAD+) (DHFR2i), EC 1.5.1.3
   7,8-Dihydrofolate + H+ + Nicotinamide adenine dinucleotide - reduced => Nicotinamide adenine dinucleotide + 5,6,7,8-Tetrahydrofolate  (cytosol)
   Genes: k141_48_56
   KEGG R00936; MetaNetX MNXR97402

2. Glycine cleavage complex (GCCb), EC 2.1.2.10
   S Aminomethyldihydrolipoylprotein CH6NS2X + 5,6,7,8-Tetrahydrofolate => Dihydrolipolprotein H2S2X + 5,10-Methylenetetrahydrofolate + Ammonium  (cytosol)
   Genes: k141_89_10 or (k141_74_14 and k141_89_10)
   KEGG R04125; MetaNetX MNXR100068

3. FGFT_1
   N1-(5-Phospho-D-ribosyl)glycinamide + H2O + 5,10-Methenyltetrahydrofolate => N2-Formyl-N1-(5-phospho-D-ribosyl)glycinamide + 2 H+ + 5,6,7,8-Tetrahydrofolate  (cytosol)
   Genes: k141_104_166